Pathway: Fatty acid degradation - Streptococcus agalactiae NGBS061
KEGG pathway sage00071
Organism: Streptococcus agalactiae NGBS061 (Prokaryotes > Bacteria > Bacilli > Streptococcus)
Projected from a reference pathway through KEGG orthologs, so not all of it need apply to this organism.
Class: Metabolism > Lipid metabolism

[Reactions]
  3-Oxohexanoyl-CoA <=> Butanoyl-CoA + Acetyl-CoA. Acetyl-CoA + Butanoyl-CoA <=> CoA + 3-Oxohexanoyl-CoA (R01177, EC 2.3.1.9). Catalysed by acetyl-CoA C-acetyltransferase: EN72_02720.
  Acetoacetyl-CoA <=> Acetyl-CoA. 2 Acetyl-CoA <=> CoA + Acetoacetyl-CoA (R00238, EC 2.3.1.9). Catalysed by acetyl-CoA C-acetyltransferase: EN72_02720.
  Primary alcohol <=> Aldehyde. Primary alcohol + NAD+ <=> Aldehyde + NADH + H+ (R00623, EC 1.1.1.1). Catalysed by acetaldehyde dehydrogenase / alcohol dehydrogenase: EN72_00445; alcohol dehydrogenase, propanol-preferring: adhP (EN72_00450).

[Modules complete in this genome]
  beta-Oxidation, acyl-CoA synthesis (M00086)
